Metabolic pathways - Thalassovita mediterranea (part 6 of 6)
KEGG pathway tmd01100
Organism: Thalassovita mediterranea (Prokaryotes > Bacteria > Alphaproteobacteria > Thalassovita)
Genes are placed on KEGG's reference pathway by orthology. The organism may not use every step.

Further reactions:
dGDP <=> dGTP. dGTP + Pyruvate <=> dGDP + Phosphoenolpyruvate (R01858, EC 2.7.1.40). Catalysed by pyruvate kinase: pyk.
dGDP <=> dGMP. ATP + dGMP <=> ADP + dGDP (R02090, EC 2.7.4.8). Catalysed by guanylate kinase: gmk.
dCDP <=> dCMP. ATP + dCMP <=> ADP + dCDP (R01665, EC 2.7.4.25). Catalysed by CMP/dCMP kinase: cmk.
4-Methyl-2-oxopentanoate <=> L-Leucine. L-Leucine + H2O + NAD+ <=> 4-Methyl-2-oxopentanoate + Ammonia + NADH + H+ (R01088, EC 1.4.1.9). Catalysed by leucine dehydrogenase: KUV46_12895.
L-Alanine <=> Pyruvate. L-Alanine + NAD+ + H2O <=> Pyruvate + Ammonia + NADH + H+ (R00396, EC 1.4.1.1). Catalysed by alanine dehydrogenase: ald (KUV46_08710).
L-Alanine <=> D-Alanine (R00401, EC 5.1.1.1). Catalysed by alanine racemase: alr (KUV46_14750).
4-Guanidinobutanamide <=> 4-Guanidinobutanoate. 4-Guanidinobutanamide + H2O <=> 4-Guanidinobutanoate + Ammonia (R03180, EC 3.5.1.4). Catalysed by amidase: KUV46_15215.
D-Arginine <=> 5-Guanidino-2-oxopentanoate. D-Arginine + 2-Oxo acid <=> 5-Guanidino-2-oxopentanoate + D-Amino acid (R02924, EC 2.6.1.21). Catalysed by D-alanine transaminase: KUV46_08225.
Indole <=> L-Tryptophan. L-Serine + Indole <=> L-Tryptophan + H2O (R00674, EC 4.2.1.20). Catalysed by tryptophan synthase alpha chain: trpA; tryptophan synthase beta chain: trpB.
Pyridoxal phosphate <=> Pyridoxamine phosphate. Pyridoxamine phosphate + H2O + Oxygen <=> Pyridoxal phosphate + Ammonia + Hydrogen peroxide (R00277, EC 1.4.3.5). Catalysed by pyridoxamine 5'-phosphate oxidase: pdxH.
D-Gluconic acid <=> D-Glucono-1,5-lactone. D-Glucono-1,5-lactone + H2O <=> D-Gluconic acid (R01519, EC 3.1.1.17). Catalysed by gluconolactonase: KUV46_02715.
O-Phospho-L-serine <=> L-Cysteine. O-Phospho-L-serine + Hydrogen sulfide <=> L-Cysteine + Orthophosphate (R07274, EC 2.5.1.47). Catalysed by cysteine synthase: KUV46_07025, KUV46_13100.
Thiamine <=> Thiamin monophosphate. ATP + Thiamine <=> ADP + Thiamin monophosphate (R02134, EC 2.7.1.89). Catalysed by thiamine kinase: KUV46_15225.
Thymidine <=> dTMP. ATP + Thymidine <=> ADP + dTMP (R01567, EC 2.7.1.21). Catalysed by thymidine kinase: KUV46_11200.
dTTP <=> dTMP. dTTP + H2O <=> dTMP + Diphosphate (R11323, EC 3.6.1.9, 3.6.1.-). Catalysed by nucleoside triphosphate diphosphatase: mazG; nucleoside triphosphate pyrophosphatase: KUV46_05800, KUV46_11810.
Thymidine <=> dTMP. dTMP + H2O <=> Thymidine + Orthophosphate (R01569, EC 3.1.3.5, 3.1.3.89). Catalysed by 5'/3'-nucleotidase: surE; 5'-nucleotidase: KUV46_09680.
3-Hydroxypimeloyl-CoA <=> 3-Oxopimeloyl-CoA. 3-Hydroxypimeloyl-CoA + NAD+ <=> 3-Oxopimeloyl-CoA + NADH + H+ (R05305, EC 1.1.1.35). Catalysed by 3-hydroxyacyl-CoA dehydrogenase / enoyl-CoA hydratase / 3-hydroxybutyryl-CoA epimerase: KUV46_03020, KUV46_04255.
Biotin <=> Biotinyl-5'-AMP. ATP + Biotin <=> Diphosphate + Biotinyl-5'-AMP (R01074, EC 6.3.4.15). Catalysed by BirA family transcriptional regulator, biotin operon repressor / biotin---[acetyl-CoA-carboxylase] ligase: KUV46_13650.
Biotinyl-5'-AMP <=> Holo-[carboxylase]. Biotinyl-5'-AMP + Apo-[carboxylase] <=> AMP + Holo-[carboxylase] (R05145, EC 6.3.4.15). Catalysed by BirA family transcriptional regulator, biotin operon repressor / biotin---[acetyl-CoA-carboxylase] ligase: KUV46_13650.
HCO3- <=> CO2. HCO3- + H+ <=> CO2 + H2O (R10092, EC 4.2.1.1). Catalysed by carbonic anhydrase: KUV46_06610.
Maltose <=> D-Glucose. Maltose + H2O <=> 2 D-Glucose (R00028, EC 3.2.1.20). Catalysed by alpha-glucosidase: KUV46_10860.
Tetrahydrobiopterin <=> 4a-Hydroxytetrahydrobiopterin. L-Phenylalanine + Tetrahydrobiopterin + Oxygen <=> L-Tyrosine + 4a-Hydroxytetrahydrobiopterin (R07211, EC 1.14.16.1). Catalysed by phenylalanine-4-hydroxylase: phhA.
4a-Hydroxytetrahydrobiopterin <=> Dihydrobiopterin. 4a-Hydroxytetrahydrobiopterin <=> Dihydrobiopterin + H2O (R04734, EC 4.2.1.96). Catalysed by 4a-hydroxytetrahydrobiopterin dehydratase: KUV46_01435.
Tetrahydrobiopterin <=> 7,8-Dihydrobiopterin. Tetrahydrobiopterin + NADP+ <=> 7,8-Dihydrobiopterin + NADPH + H+ (R11765, EC 1.5.1.3). Catalysed by dihydrofolate reductase: KUV46_02720.
Ectoine <=> 5-Hydroxyectoine. Ectoine + 2-Oxoglutarate + Oxygen <=> 5-Hydroxyectoine + Succinate + CO2 (R08050, EC 1.14.11.55). Catalysed by ectoine hydroxylase: thpD (KUV46_07470).
Sphinganine 1-phosphate <=> Ethanolamine phosphate. Sphinganine 1-phosphate <=> Ethanolamine phosphate + Hexadecanal (R02464, EC 4.1.2.27). Catalysed by sphinganine-1-phosphate aldolase: KUV46_13740.
S-(Hydroxymethyl)glutathione <=> S-Formylglutathione. S-(Hydroxymethyl)glutathione + NAD+ <=> S-Formylglutathione + NADH + H+ (R06983, EC 1.1.1.284). Catalysed by S-(hydroxymethyl)glutathione dehydrogenase / alcohol dehydrogenase: KUV46_03450, KUV46_11410.
S-Formylglutathione <=> Formate. S-Formylglutathione + H2O <=> Formate + Glutathione (R00527, EC 3.1.2.12). Catalysed by S-formylglutathione hydrolase: fghA (KUV46_03425).
5-Oxoproline <=> L-Glutamate. ATP + 5-Oxoproline + 2 H2O <=> ADP + Orthophosphate + L-Glutamate (R00251, EC 3.5.2.9). Catalysed by 5-oxoprolinase (ATP-hydrolysing): KUV46_03300.
Propanoate <=> Propanoyl-CoA. ATP + Propanoate + CoA <=> AMP + Diphosphate + Propanoyl-CoA (R00925, EC 6.2.1.1). Catalysed by acetyl-CoA synthetase: acs.
myo-Inositol 4-phosphate <=> myo-Inositol. myo-Inositol 4-phosphate + H2O <=> myo-Inositol + Orthophosphate (R01186, EC 3.1.3.25). Catalysed by myo-inositol-1(or 4)-monophosphatase: KUV46_05365, KUV46_14125.
Agmatine <=> N-Carbamoylputrescine. Agmatine + H2O <=> N-Carbamoylputrescine + Ammonia (R01416, EC 3.5.3.12). Catalysed by agmatine deiminase: KUV46_06775.
N-Carbamoylputrescine <=> Putrescine. N-Carbamoylputrescine + H2O <=> Putrescine + CO2 + Ammonia (R01152, EC 3.5.1.53). Catalysed by N-carbamoylputrescine amidase: aguB (KUV46_06780).
4-Aminobutyraldehyde <=> 4-Aminobutanoate. 4-Aminobutyraldehyde + NADP+ + H2O <=> 4-Aminobutanoate + NADPH + H+ (R01986, EC 1.2.1.3). Catalysed by aldehyde dehydrogenase (NAD+): KUV46_03595.
4-Aminobutyraldehyde <=> 4-Aminobutanoate. 4-Aminobutyraldehyde + NAD+ + H2O <=> 4-Aminobutanoate + NADH + H+ (R02549, EC 1.2.1.3). Catalysed by aldehyde dehydrogenase (NAD+): KUV46_03595.
3,4-Dihydroxymandelaldehyde <=> 3,4-Dihydroxyphenylethyleneglycol. 3,4-Dihydroxyphenylethyleneglycol + NAD+ <=> 3,4-Dihydroxymandelaldehyde + NADH + H+ (R04880, EC 1.1.1.1). Catalysed by S-(hydroxymethyl)glutathione dehydrogenase / alcohol dehydrogenase: KUV46_03450, KUV46_11410.
Creatinine <=> N-Methylhydantoin. Creatinine + H2O <=> N-Methylhydantoin + Ammonia (R02922, EC 3.5.4.21). Catalysed by cytosine/creatinine deaminase: KUV46_15865.
L-Glutamate 5-semialdehyde <=> L-Glutamate. L-Glutamate 5-semialdehyde + NAD+ + H2O <=> L-Glutamate + NADH + H+ (R00245, EC 1.2.1.88). Catalysed by RHH-type transcriptional regulator, proline utilization regulon repressor / proline dehydrogenase / delta 1-pyrroline-5-carboxylate dehydrogenase: putA.
3'-Phosphoadenylyl sulfate <=> Adenylyl sulfate. 3'-Phosphoadenylyl sulfate + H2O <=> Adenylyl sulfate + Orthophosphate (R00508, EC 3.1.3.7). Catalysed by 3'(2'), 5'-bisphosphate nucleotidase: cysQ (KUV46_07615).
sn-Glycerol 3-phosphate <=> Glycerone phosphate. sn-Glycerol 3-phosphate + NAD+ <=> Glycerone phosphate + NADH + H+ (R00842, EC 1.1.1.94). Catalysed by glycerol-3-phosphate dehydrogenase (NAD(P)+): KUV46_05050.
sn-Glycerol 3-phosphate <=> Glycerone phosphate. sn-Glycerol 3-phosphate + NADP+ <=> Glycerone phosphate + NADPH + H+ (R00844, EC 1.1.1.94). Catalysed by glycerol-3-phosphate dehydrogenase (NAD(P)+): KUV46_05050.
sn-Glycerol 3-phosphate <=> Glycerol. ATP + Glycerol <=> ADP + sn-Glycerol 3-phosphate (R00847, EC 2.7.1.30). Catalysed by glycerol kinase: glpK (KUV46_13140).
sn-Glycerol 3-phosphate <=> 1-Acyl-sn-glycerol 3-phosphate. Acyl phosphate + sn-Glycerol 3-phosphate <=> 1-Acyl-sn-glycerol 3-phosphate + Orthophosphate (R12241, EC 2.3.1.275). Catalysed by acyl phosphate:glycerol-3-phosphate acyltransferase: plsY (KUV46_14665).
CDP-diacylglycerol <=> Phosphatidylglycerophosphate. CDP-diacylglycerol + sn-Glycerol 3-phosphate <=> CMP + Phosphatidylglycerophosphate (R01801, EC 2.7.8.5). Catalysed by CDP-diacylglycerol---glycerol-3-phosphate 3-phosphatidyltransferase: KUV46_04380.
D-Glucose 6-phosphate <=> D-Glucose. ATP + D-Glucose <=> ADP + D-Glucose 6-phosphate (R00299, EC 2.7.1.2). Catalysed by glucokinase: KUV46_10615.
D-Glucose 6-phosphate <=> D-Fructose 6-phosphate (R00771, EC 5.3.1.9). Catalysed by glucose-6-phosphate isomerase: pgi.
D-Ornithine <=> 5-Amino-2-oxopentanoic acid. D-Ornithine + 2-Oxo acid <=> 5-Amino-2-oxopentanoic acid + D-Amino acid (R02459, EC 2.6.1.21). Catalysed by D-alanine transaminase: KUV46_08225.
Glutathione <=> Cys-Gly. Glutathione + H2O <=> Cys-Gly + L-Glutamate (R00494, EC 3.4.19.13). Catalysed by gamma-glutamyltranspeptidase / glutathione hydrolase: KUV46_03695, ggt (KUV46_09150).
Cys-Gly <=> Glycine + L-Cysteine. Cys-Gly + H2O <=> L-Cysteine + Glycine (R00899, EC 3.4.11.1, 3.4.11.2). Catalysed by leucyl aminopeptidase: KUV46_08340, KUV46_10345, KUV46_14530; aminopeptidase N: pepN (KUV46_12380).
Glutathione <=> (5-L-Glutamyl)-L-amino acid. Glutathione + L-Amino acid <=> Cys-Gly + (5-L-Glutamyl)-L-amino acid (R01262, EC 2.3.2.2). Catalysed by gamma-glutamyltranspeptidase / glutathione hydrolase: KUV46_03695, ggt.
Glutathione <=> R-S-Glutathione. RX + Glutathione <=> Halide + R-S-Glutathione (R03522, EC 2.5.1.18). Catalysed by glutathione S-transferase: KUV46_00670, KUV46_03540, KUV46_05040, KUV46_05385, KUV46_08425, KUV46_08860.
R-S-Glutathione <=> R-S-Cysteinylglycine. R-S-Glutathione + H2O <=> R-S-Cysteinylglycine + L-Glutamate (R03916, EC 2.3.2.2). Catalysed by gamma-glutamyltranspeptidase / glutathione hydrolase: KUV46_03695, ggt.
R-S-Cysteinylglycine <=> S-Substituted L-cysteine. R-S-Cysteinylglycine + H2O <=> S-Substituted L-cysteine + Glycine (R04951, EC 3.4.11.1, 3.4.11.2). Catalysed by leucyl aminopeptidase: KUV46_08340, KUV46_10345, KUV46_14530; aminopeptidase N: pepN.
Glutathione disulfide <=> Glutathione. 2 Glutathione + NADP+ <=> Glutathione disulfide + NADPH + H+ (R00115, EC 1.8.1.7). Catalysed by glutathione reductase (NADPH): gor (KUV46_13900).
Glutathione disulfide <=> Glutathione. 2 Glutathione + ROOH <=> Glutathione disulfide + H2O + ROH (R12578, EC 1.11.1.27). Catalysed by glutaredoxin/glutathione-dependent peroxiredoxin: KUV46_14015.
Nitroalkane <=> Nitrite. Ethylnitronate + Oxygen + Reduced FMN <=> Acetaldehyde + Nitrite + FMN + H2O (R00025, EC 1.13.12.16). Catalysed by nitronate monooxygenase: KUV46_11740.
Peptide <=> L-Proline. Peptide + H2O <=> L-Proline + Peptide (R00135, EC 3.4.11.5). Catalysed by proline iminopeptidase: pip (KUV46_02545).
4-Hydroxy-2-oxoglutarate <=> Glyoxylate. 4-Hydroxy-2-oxoglutarate <=> Pyruvate + Glyoxylate (R00470, EC 4.1.3.42). Catalysed by 2-dehydro-3-deoxyphosphogluconate aldolase / (4S)-4-hydroxy-2-oxoglutarate aldolase: eda.
L-Asparagine <=> L-Aspartate. L-Asparagine + H2O <=> L-Aspartate + Ammonia (R00485, EC 3.5.1.1). Catalysed by L-asparaginase / beta-aspartyl-peptidase: KUV46_05625, KUV46_12575.
ITP <=> IMP. ITP + H2O <=> IMP + Diphosphate (R00720, EC 3.6.1.66). Catalysed by XTP/dITP diphosphohydrolase: rdgB; nucleoside triphosphate diphosphatase: mazG.
ITP <=> IDP. ATP + IDP <=> ADP + ITP (R00722, EC 2.7.4.6). Catalysed by nucleoside-diphosphate kinase: ndk.
Ethanol <=> Acetaldehyde. Ethanol + NAD+ <=> Acetaldehyde + NADH + H+ (R00754, EC 1.1.1.1). Catalysed by S-(hydroxymethyl)glutathione dehydrogenase / alcohol dehydrogenase: KUV46_03450, KUV46_11410.
D-Ribose <=> D-Ribose 5-phosphate. ATP + D-Ribose <=> ADP + D-Ribose 5-phosphate (R01051, EC 2.7.1.15). Catalysed by ribokinase: KUV46_10480.
Acyl-[acyl-carrier protein] <=> trans-2,3-Dehydroacyl-[acyl-carrier protein]. Acyl-[acyl-carrier protein] + NADP+ <=> trans-2,3-Dehydroacyl-[acyl-carrier protein] + NADPH + H+ (R01404, EC 1.3.1.10). Catalysed by enoyl-[acyl-carrier protein] reductase I: KUV46_07075.
5-Methylcytosine <=> Thymine. 5-Methylcytosine + H2O <=> Thymine + Ammonia (R01411, EC 3.5.4.1). Catalysed by cytosine/creatinine deaminase: KUV46_15865.
Cob(I)alamin <=> Cobamide coenzyme. ATP + Cob(I)alamin <=> Triphosphate + Cobamide coenzyme (R01492, EC 2.5.1.17). Catalysed by cob(I)alamin adenosyltransferase: KUV46_04885.
Deoxycytidine <=> dCMP. dCMP + H2O <=> Deoxycytidine + Orthophosphate (R01664, EC 3.1.3.5, 3.1.3.89). Catalysed by 5'/3'-nucleotidase: surE; 5'-nucleotidase: KUV46_09680.
Pyridoxal <=> Pyridoxamine. Pyridoxamine + H2O + Oxygen <=> Pyridoxal + Ammonia + Hydrogen peroxide (R01710, EC 1.4.3.5). Catalysed by pyridoxamine 5'-phosphate oxidase: pdxH.
Pyridoxal <=> Pyridoxine. Pyridoxine + Oxygen <=> Pyridoxal + Hydrogen peroxide (R01711, EC 1.4.3.5). Catalysed by pyridoxamine 5'-phosphate oxidase: pdxH.
(R)-S-Lactoylglutathione <=> (R)-Lactate. (R)-S-Lactoylglutathione + H2O <=> Glutathione + (R)-Lactate (R01736, EC 3.1.2.6). Catalysed by hydroxyacylglutathione hydrolase: KUV46_01760, gloB (KUV46_03905), KUV46_14935.
O-Acetyl-L-homoserine <=> L-Homoserine. Acetyl-CoA + L-Homoserine <=> CoA + O-Acetyl-L-homoserine (R01776, EC 2.3.1.31). Catalysed by homoserine O-acetyltransferase/O-succinyltransferase: KUV46_03925, KUV46_08595.
Imidazole-4-acetaldehyde <=> Imidazole-4-acetate. Imidazole-4-acetaldehyde + NAD+ + H2O <=> Imidazole-4-acetate + NADH + H+ (R04065, EC 1.2.1.3). Catalysed by aldehyde dehydrogenase (NAD+): KUV46_03595.
Nicotinamide-beta-riboside <=> Nicotinamide D-ribonucleotide. Nicotinamide D-ribonucleotide + H2O <=> Nicotinamide-beta-riboside + Orthophosphate (R02323, EC 3.1.3.5). Catalysed by 5'/3'-nucleotidase: surE.
Nicotinamide D-ribonucleotide <=> NAD+. NAD+ + H2O <=> AMP + Nicotinamide D-ribonucleotide (R00103, EC 3.6.1.22, 3.6.1.9). Catalysed by NAD+ diphosphatase: nudC; nucleoside triphosphate diphosphatase: mazG.
Nicotinamide D-ribonucleotide <=> NAD+. ATP + Nicotinamide D-ribonucleotide <=> Diphosphate + NAD+ (R00137, EC 2.7.7.18). Catalysed by nicotinate-nucleotide adenylyltransferase: nadD.
Nicotinamide D-ribonucleotide <=> Nicotinate D-ribonucleotide. Nicotinamide D-ribonucleotide + H2O <=> Nicotinate D-ribonucleotide + Ammonia (R02322, EC 3.5.1.42). Catalysed by nicotinamide-nucleotide amidase: KUV46_13380.
Deoxycytidine <=> Deoxyuridine. Deoxycytidine + H2O <=> Deoxyuridine + Ammonia (R02485, EC 3.5.4.5). Catalysed by cytidine deaminase: KUV46_00310.
Deoxyuridine <=> dUMP. ATP + Deoxyuridine <=> ADP + dUMP (R02099, EC 2.7.1.21). Catalysed by thymidine kinase: KUV46_11200.
Deoxyuridine <=> dUMP. dUMP + H2O <=> Deoxyuridine + Orthophosphate (R02102, EC 3.1.3.5, 3.1.3.89). Catalysed by 5'/3'-nucleotidase: surE; 5'-nucleotidase: KUV46_09680.
(R)-S-Lactoylglutathione <=> Methylglyoxal. (R)-S-Lactoylglutathione <=> Glutathione + Methylglyoxal (R02530, EC 4.4.1.5). Catalysed by lactoylglutathione lyase: KUV46_02030.
beta-D-Fructose 6-phosphate <=> alpha-D-Glucose 6-phosphate. alpha-D-Glucose 6-phosphate <=> beta-D-Fructose 6-phosphate (R02740, EC 5.3.1.9). Catalysed by glucose-6-phosphate isomerase: pgi.
2-Deoxy-D-ribose 5-phosphate <=> Deoxyribose. 2-Deoxy-D-ribose 5-phosphate + ADP <=> Deoxyribose + ATP (R02750, EC 2.7.1.15). Catalysed by ribokinase: KUV46_10480.
3-Oxoacyl-[acyl-carrier protein] <=> (3R)-3-Hydroxyacyl-[acyl-carrier protein]. (3R)-3-Hydroxyacyl-[acyl-carrier protein] + NADP+ <=> 3-Oxoacyl-[acyl-carrier protein] + NADPH + H+ (R02767, EC 1.1.1.100). Catalysed by 3-oxoacyl-[acyl-carrier protein] reductase: KUV46_06360, KUV46_11230, KUV46_11265, fabG.
(3R)-3-Hydroxyacyl-[acyl-carrier protein] <=> trans-2,3-Dehydroacyl-[acyl-carrier protein]. (3R)-3-Hydroxyacyl-[acyl-carrier protein] <=> trans-2,3-Dehydroacyl-[acyl-carrier protein] + H2O (R10208, EC 4.2.1.59). Catalysed by 3-hydroxyacyl-[acyl-carrier protein] dehydratase / trans-2-decenoyl-[acyl-carrier protein] isomerase: fabA.
UDP-N-acetylmuramoyl-L-alanine <=> UDP-N-acetylmuramoyl-L-alanyl-D-glutamate. ATP + UDP-N-acetylmuramoyl-L-alanine + D-Glutamate <=> ADP + Orthophosphate + UDP-N-acetylmuramoyl-L-alanyl-D-glutamate (R02783, EC 6.3.2.9). Catalysed by UDP-N-acetylmuramoylalanine--D-glutamate ligase: murD (KUV46_02155).
UDP-N-acetylmuramoyl-L-alanyl-gamma-D-glutamyl-L-lysine <=> UDPMurNAc(oyl-L-Ala-D-gamma-Glu-L-Lys-D-Ala-D-Ala). ATP + UDP-N-acetylmuramoyl-L-alanyl-gamma-D-glutamyl-L-lysine + D-Alanyl-D-alanine <=> ADP + Orthophosphate + UDPMurNAc(oyl-L-Ala-D-gamma-Glu-L-Lys-D-Ala-D-Ala) (R04573, EC 6.3.2.10). Catalysed by UDP-N-acetylmuramoyl-tripeptide--D-alanyl-D-alanine ligase: KUV46_02165.
UDPMurNAc(oyl-L-Ala-D-gamma-Glu-L-Lys-D-Ala-D-Ala) <=> MurAc(oyl-L-Ala-D-gamma-Glu-L-Lys-D-Ala-D-Ala)-diphospho-undecaprenol. UDPMurNAc(oyl-L-Ala-D-gamma-Glu-L-Lys-D-Ala-D-Ala) + di-trans,poly-cis-Undecaprenyl phosphate <=> UMP + MurAc(oyl-L-Ala-D-gamma-Glu-L-Lys-D-Ala-D-Ala)-diphospho-undecaprenol (R05629, EC 2.7.8.13). Catalysed by phospho-N-acetylmuramoyl-pentapeptide-transferase: mraY.
MurAc(oyl-L-Ala-D-gamma-Glu-L-Lys-D-Ala-D-Ala)-diphospho-undecaprenol <=> Undecaprenyl-diphospho-N-acetylmuramoyl-(N-acetylglucosamine)-L-alanyl-gamma-D-glutamyl-L-lysyl-D-alanyl-D-alanine. MurAc(oyl-L-Ala-D-gamma-Glu-L-Lys-D-Ala-D-Ala)-diphospho-undecaprenol + UDP-N-acetyl-alpha-D-glucosamine <=> Undecaprenyl-diphospho-N-acetylmuramoyl-(N-acetylglucosamine)-L-alanyl-gamma-D-glutamyl-L-lysyl-D-alanyl-D-alanine + UDP (R05662, EC 2.4.1.227). Catalysed by UDP-N-acetylglucosamine--N-acetylmuramyl-(pentapeptide) pyrophosphoryl-undecaprenol N-acetylglucosamine transferase: murG.
XTP <=> Xanthosine 5'-phosphate. XTP + H2O <=> Xanthosine 5'-phosphate + Diphosphate (R02720, EC 3.6.1.66). Catalysed by XTP/dITP diphosphohydrolase: rdgB.
Pantetheine <=> Pantetheine 4'-phosphate. ATP + Pantetheine <=> ADP + Pantetheine 4'-phosphate (R02971, EC 2.7.1.33). Catalysed by type I pantothenate kinase: KUV46_05250; type III pantothenate kinase: KUV46_13645.
UDP-N-acetylmuramoyl-L-alanine <=> UDP-N-acetylmuramate. ATP + UDP-N-acetylmuramate + L-Alanine <=> ADP + Orthophosphate + UDP-N-acetylmuramoyl-L-alanine (R03193, EC 6.3.2.8). Catalysed by UDP-N-acetylmuramate--alanine ligase: murC (KUV46_02140).
4-Trimethylammoniobutanal <=> 4-Trimethylammoniobutanoate. 4-Trimethylammoniobutanal + NAD+ + H2O <=> 4-Trimethylammoniobutanoate + NADH + H+ (R03283, EC 1.2.1.3). Catalysed by aldehyde dehydrogenase (NAD+): KUV46_03595.
2',3'-Cyclic AMP <=> 3'-AMP. 2',3'-Cyclic AMP + H2O <=> 3'-AMP (R03537, EC 3.1.4.16). Catalysed by 2',3'-cyclic-nucleotide 2'-phosphodiesterase: KUV46_06220.
3'-AMP <=> Adenosine. 3'-AMP + H2O <=> Adenosine + Orthophosphate (R01562, EC 3.1.3.6). Catalysed by 5'/3'-nucleotidase: surE.
2',3'-Cyclic UMP <=> 3'-UMP. 2',3'-Cyclic UMP + H2O <=> 3'-UMP (R03538, EC 3.1.4.16). Catalysed by 2',3'-cyclic-nucleotide 2'-phosphodiesterase: KUV46_06220.
3'-UMP <=> Uridine. 3'-UMP + H2O <=> Uridine + Orthophosphate (R01877, EC 3.1.3.6). Catalysed by 5'/3'-nucleotidase: surE.
Carbamate <=> Carbamoyl phosphate. ATP + Carbamate <=> ADP + Carbamoyl phosphate (R01395, EC 6.3.5.5). Catalysed by carbamoyl-phosphate synthase large subunit: carB; carbamoyl-phosphate synthase small subunit: carA.
L-Selenocysteine <=> L-Alanine + Hydrogen selenide. L-Selenocysteine + Reduced acceptor <=> Hydrogen selenide + L-Alanine + Acceptor (R03599, EC 4.4.1.16). Catalysed by cysteine desulfurase / selenocysteine lyase: KUV46_13280.
Glutaminyl-tRNA <=> L-Glutamyl-tRNA(Gln). Glutaminyl-tRNA + L-Glutamate + Orthophosphate + ADP <=> L-Glutamyl-tRNA(Gln) + L-Glutamine + ATP + H2O (R03905, EC 6.3.5.7). Catalysed by aspartyl-tRNA(Asn)/glutamyl-tRNA(Gln) amidotransferase subunit A: gatA (KUV46_14625); aspartyl-tRNA(Asn)/glutamyl-tRNA(Gln) amidotransferase subunit B: gatB (KUV46_14610); aspartyl-tRNA(Asn)/glutamyl-tRNA(Gln) amidotransferase subunit C: gatC (KUV46_14635).
2',3'-Cyclic CMP <=> 3'-CMP. 2',3'-Cyclic CMP + H2O <=> 3'-CMP (R03929, EC 3.1.4.16). Catalysed by 2',3'-cyclic-nucleotide 2'-phosphodiesterase: KUV46_06220.
3'-CMP <=> Cytidine. 3'-CMP + H2O <=> Cytidine + Orthophosphate (R02370, EC 3.1.3.6). Catalysed by 5'/3'-nucleotidase: surE.
3-Hydroxyisovaleryl-CoA <=> 3-Methylcrotonyl-CoA. 3-Hydroxyisovaleryl-CoA <=> 3-Methylcrotonyl-CoA + H2O (R04137, EC 4.2.1.17). Catalysed by enoyl-CoA hydratase: KUV46_03700; 3-hydroxyacyl-CoA dehydrogenase / enoyl-CoA hydratase / 3-hydroxybutyryl-CoA epimerase: KUV46_03020, KUV46_04255.
(2S,3S)-3-Hydroxy-2-methylbutanoyl-CoA <=> 2-Methylacetoacetyl-CoA. (2S,3S)-3-Hydroxy-2-methylbutanoyl-CoA + NAD+ <=> 2-Methylacetoacetyl-CoA + NADH + H+ (R04203, EC 1.1.1.35). Catalysed by 3-hydroxyacyl-CoA dehydrogenase / enoyl-CoA hydratase / 3-hydroxybutyryl-CoA epimerase: KUV46_03020, KUV46_04255.
(2S,3S)-3-Hydroxy-2-methylbutanoyl-CoA <=> 2-Methylbut-2-enoyl-CoA. (2S,3S)-3-Hydroxy-2-methylbutanoyl-CoA <=> 2-Methylbut-2-enoyl-CoA + H2O (R04204, EC 4.2.1.17). Catalysed by enoyl-CoA hydratase: KUV46_03700; 3-hydroxyacyl-CoA dehydrogenase / enoyl-CoA hydratase / 3-hydroxybutyryl-CoA epimerase: KUV46_03020, KUV46_04255.
2-Methylbut-2-enoyl-CoA <=> (S)-2-Methylbutanoyl-CoA. (S)-2-Methylbutanoyl-CoA + Acceptor <=> 2-Methylbut-2-enoyl-CoA + Reduced acceptor (R03172, EC 1.3.8.7). Catalysed by acyl-CoA dehydrogenase: KUV46_01295, KUV46_03185, KUV46_09665, KUV46_10335, KUV46_11345, KUV46_11875, KUV46_12540, KUV46_14370.
Phenylpropanoate <=> cis-3-(Carboxy-ethyl)-3,5-cyclo-hexadiene-1,2-diol. Phenylpropanoate + Oxygen + NADH + H+ <=> cis-3-(Carboxy-ethyl)-3,5-cyclo-hexadiene-1,2-diol + NAD+ (R06782, EC 1.14.12.19). Catalysed by 3-phenylpropionate/trans-cinnamate dioxygenase ferredoxin reductase component: KUV46_06410.
5-Hydroxyindoleacetaldehyde <=> 5-Hydroxyindoleacetate. 5-Hydroxyindoleacetaldehyde + NAD+ + H2O <=> 5-Hydroxyindoleacetate + H+ + NADH (R04903, EC 1.2.1.3). Catalysed by aldehyde dehydrogenase (NAD+): KUV46_03595.
5-Hydroxykynurenamine <=> 5-Hydroxykynurenine. 5-Hydroxykynurenamine + CO2 <=> 5-Hydroxykynurenine (R04909, EC 4.1.1.28). Catalysed by aromatic-L-amino-acid/L-tryptophan decarboxylase: KUV46_14135.
Se-Methyl-L-selenocysteine <=> Methaneselenol. Se-Methyl-L-selenocysteine + H2O <=> Pyruvate + Ammonia + Methaneselenol (R09366, EC 4.4.1.1). Catalysed by cystathionine gamma-lyase: KUV46_06395.
L-Selenocystathionine <=> Selenohomocysteine. L-Selenocystathionine + H2O <=> Selenohomocysteine + Ammonia + Pyruvate (R04941, EC 4.4.1.13). Catalysed by cysteine-S-conjugate beta-lyase: metC.
Selenohomocysteine <=> L-Selenomethionine. Selenohomocysteine + 5-Methyltetrahydropteroyltri-L-glutamate <=> L-Selenomethionine + Tetrahydropteroyltri-L-glutamate (R09365, EC 2.1.1.13). Catalysed by 5-methyltetrahydrofolate--homocysteine methyltransferase: metH.
L-Selenomethionine <=> Methaneselenol. L-Selenomethionine + H2O <=> Methaneselenol + Ammonia + 2-Oxobutanoate (R04770, EC 4.4.1.1, 4.4.1.11). Catalysed by cystathionine gamma-lyase: KUV46_06395; methionine-gamma-lyase: KUV46_15335.
L-Selenomethionine <=> Selenomethionyl-tRNA(Met). ATP + L-Selenomethionine + tRNA(Met) <=> AMP + Diphosphate + Selenomethionyl-tRNA(Met) (R04773, EC 6.1.1.10). Catalysed by methionyl-tRNA synthetase: metG (KUV46_12420).
2',3'-Cyclic GMP <=> Guanosine 3'-phosphate. 2',3'-Cyclic GMP + H2O <=> Guanosine 3'-phosphate (R05135, EC 3.1.4.16). Catalysed by 2',3'-cyclic-nucleotide 2'-phosphodiesterase: KUV46_06220.
Guanosine 3'-phosphate <=> Guanosine. Guanosine 3'-phosphate + H2O <=> Guanosine + Orthophosphate (R02148, EC 3.1.3.6). Catalysed by 5'/3'-nucleotidase: surE.
trans-3-Chloroacrylic acid <=> trans-3-Chloroallyl aldehyde. trans-3-Chloroallyl aldehyde + H2O <=> trans-3-Chloroacrylic acid + 2 H+ (R05237, EC 1.2.1.3). Catalysed by aldehyde dehydrogenase (NAD+): KUV46_03595.
trans-3-Chloroallyl aldehyde <=> trans-3-Chloro-2-propene-1-ol. trans-3-Chloro-2-propene-1-ol + NAD+ <=> trans-3-Chloroallyl aldehyde + NADH + H+ (R05233, EC 1.1.1.1). Catalysed by S-(hydroxymethyl)glutathione dehydrogenase / alcohol dehydrogenase: KUV46_03450, KUV46_11410.
trans-3-Chloro-2-propene-1-ol <=> trans-1,3-Dichloropropene. trans-1,3-Dichloropropene + H2O <=> trans-3-Chloro-2-propene-1-ol + Hydrochloric acid (R05367, EC 3.8.1.5). Catalysed by haloalkane dehalogenase: KUV46_01310, KUV46_03100.
cis-3-Chloroacrylic acid <=> cis-3-Chloroallyl aldehyde. cis-3-Chloroallyl aldehyde + H2O <=> cis-3-Chloroacrylic acid + 2 H+ (R05238, EC 1.2.1.3). Catalysed by aldehyde dehydrogenase (NAD+): KUV46_03595.
cis-3-Chloroallyl aldehyde <=> cis-3-Chloro-2-propene-1-ol. cis-3-Chloro-2-propene-1-ol + NAD+ <=> cis-3-Chloroallyl aldehyde + NADH + H+ (R05234, EC 1.1.1.1). Catalysed by S-(hydroxymethyl)glutathione dehydrogenase / alcohol dehydrogenase: KUV46_03450, KUV46_11410.
cis-3-Chloro-2-propene-1-ol <=> cis-1,3-Dichloropropene. cis-1,3-Dichloropropene + H2O <=> cis-3-Chloro-2-propene-1-ol + Hydrochloric acid (R05368, EC 3.8.1.5). Catalysed by haloalkane dehalogenase: KUV46_01310, KUV46_03100.
Chloroacetic acid <=> Chloroacetaldehyde. Chloroacetaldehyde + NAD+ + H2O <=> Chloroacetic acid + NADH + H+ (R05286, EC 1.2.1.3). Catalysed by aldehyde dehydrogenase (NAD+): KUV46_03595.
2-Chloroethanol <=> 1,2-Dichloroethane. 1,2-Dichloroethane + H2O <=> 2-Chloroethanol + Hydrochloric acid (R05284, EC 3.8.1.5). Catalysed by haloalkane dehalogenase: KUV46_01310, KUV46_03100.
Chloroacetic acid <=> Glycolate. Chloroacetic acid + H2O <=> Glycolate + Hydrochloric acid (R05287, EC 3.8.1.2). Catalysed by 2-haloacid dehalogenase: KUV46_06265.
Adipyl-CoA <=> 5-Carboxy-2-pentenoyl-CoA. Adipyl-CoA + FAD <=> 5-Carboxy-2-pentenoyl-CoA + FADH2 (R06943, EC 1.3.99.-). Catalysed by acyl-CoA dehydrogenase: KUV46_14360.
L-Allothreonine <=> Glycine. L-Allothreonine <=> Glycine + Acetaldehyde (R06171, EC 4.1.2.48). Catalysed by threonine aldolase: KUV46_04400.
Ethanol <=> Acetaldehyde. Ethanol + Ubiquinone <=> Acetaldehyde + Ubiquinol (R09479, EC 1.1.5.5). Catalysed by alcohol dehydrogenase (quinone), dehydrogenase subunit: KUV46_05025.
(S)-2-Aminobutanoate <=> 2-Oxobutanoate. (S)-2-Aminobutanoate + 2-Oxoglutarate <=> 2-Oxobutanoate + L-Glutamate (R10991, EC 2.6.1.42). Catalysed by branched-chain amino acid aminotransferase: KUV46_07310, KUV46_09505.
(S)-2-Aminobutanoate <=> gamma-L-Glutamyl-L-2-aminobutyrate. ATP + L-Glutamate + (S)-2-Aminobutanoate <=> ADP + Orthophosphate + gamma-L-Glutamyl-L-2-aminobutyrate (R10993, EC 6.3.2.2). Catalysed by glutamate---cysteine ligase: KUV46_14095.
gamma-L-Glutamyl-L-2-aminobutyrate <=> Ophthalmate. ATP + gamma-L-Glutamyl-L-2-aminobutyrate + Glycine <=> ADP + Orthophosphate + Ophthalmate (R10994, EC 6.3.2.3). Catalysed by glutathione synthase: gshB.
H. pylori KDO2-lipid IVA <=> Stearoyl-KDO2-lipid IVA. Octadecanoyl-[acyl-carrier protein] + H. pylori KDO2-lipid IVA <=> Stearoyl-KDO2-lipid IVA + Acyl-carrier protein (R12193, EC 2.3.1.-). Catalysed by Kdo2-lipid IVA lauroyltransferase/acyltransferase: KUV46_13945.
Acyl-[acyl-carrier protein] <=> Acyl phosphate. Acyl-[acyl-carrier protein] + Orthophosphate <=> Acyl phosphate + Acyl-carrier protein (R12240, EC 2.3.1.274). Catalysed by phosphate acyltransferase: plsX (KUV46_13165).
Acyl-[acyl-carrier protein] + Malonyl-[acyl-carrier protein] <=> 3-Oxoacyl-[acyl-carrier protein] + CO2 + Acyl-carrier protein (R02768, EC 2.3.1.179). Catalysed by 3-oxoacyl-[acyl-carrier-protein] synthase II: fabF.
1,3,4,6-Tetrachloro-1,4-cyclohexadiene + H2O <=> 2,4,5-Trichloro-2,5-cyclohexadiene-1-ol + Hydrochloric acid (R05369, EC 3.8.1.5). Catalysed by haloalkane dehalogenase: KUV46_01310, KUV46_03100.
2,4,5-Trichloro-2,5-cyclohexadiene-1-ol + H2O <=> 2,5-Dichloro-2,5-cyclohexadiene-1,4-diol + Hydrochloric acid (R05370, EC 3.8.1.5). Catalysed by haloalkane dehalogenase: KUV46_01310, KUV46_03100.

Other genes on the map:
ccoN (KUV46_03230): cytochrome-c oxidase, cbb3-type subunit I [K00404; EC 7.1.1.9]
ccoO (KUV46_03225): cytochrome-c oxidase, cbb3-type subunit II [K00405]
ccoP (KUV46_03215): cytochrome-c oxidase, cbb3-type subunit III [K00406]
KUV46_03220: cbb3-type cytochrome c oxidase subunit 3 [K00407]
petA (KUV46_01900): ubiquinol-cytochrome c reductase iron-sulfur subunit [K00411; EC 7.1.1.8]
KUV46_01890: cytochrome c1 [K00413]
KUV46_09990: hypothetical protein [K00507; EC 1.14.19.1]
KUV46_01240: F0F1 ATP synthase subunit A [K02108]
KUV46_01250: ATP F0F1 synthase subunit B [K02109]
KUV46_01255: ATP F0F1 synthase subunit B [K02109]
KUV46_01245: F0F1 ATP synthase subunit C [K02110]
atpA (KUV46_06455): F0F1 ATP synthase subunit alpha [K02111; EC 7.1.2.2, 7.2.2.1]
atpD (KUV46_06445): F0F1 ATP synthase subunit beta [K02112; EC 7.1.2.2, 7.2.2.1]
atpH (KUV46_06460): ATP synthase F1 subunit delta [K02113]
KUV46_06430: F0F1 ATP synthase subunit epsilon [K02114]
KUV46_06450: F0F1 ATP synthase subunit gamma [K02115]
KUV46_14050: cytochrome c oxidase assembly protein [K02258]
ctaD (KUV46_14065): cytochrome c oxidase subunit I [K02274; EC 7.1.1.9]
coxB (KUV46_14070): cytochrome c oxidase subunit II [K02275; EC 7.1.1.9]
KUV46_14045: cytochrome c oxidase subunit 3 [K02276; EC 7.1.1.9]
KUV46_02175: penicillin-binding protein 2 [K03587; EC 3.4.16.4]
mtgA (KUV46_03530): monofunctional biosynthetic peptidoglycan transglycosylase [K03814; EC 2.4.99.28]
KUV46_09575: PBP1A family penicillin-binding protein [K05366; EC 2.4.99.28, 3.4.16.4]
KUV46_12910: penicillin-binding protein 1A [K05366; EC 2.4.99.28, 3.4.16.4]
pbpC (KUV46_01350): penicillin-binding protein 1C [K05367; EC 2.4.99.28]
mrdA (KUV46_02560): penicillin-binding protein 2 [K05515; EC 3.4.16.4]
KUV46_12965: D-alanyl-D-alanine carboxypeptidase [K07258; EC 3.4.16.4]
dacB (KUV46_12760): D-alanyl-D-alanine carboxypeptidase/D-alanyl-D-alanine-endopeptidase [K07259; EC 3.4.16.4, 3.4.21.-]
KUV46_02670: cytochrome c family protein [K08738]
KUV46_03385: cytochrome c family protein [K08738]
KUV46_12790: cytochrome c family protein [K08738]

Modules complete in this genome:
Valine/isoleucine biosynthesis, pyruvate => valine / 2-oxobutanoate => isoleucine (M00019)
Serine biosynthesis, glycerate-3P => serine (M00020)
Cysteine biosynthesis, serine => cysteine (M00021)
Shikimate pathway, phosphoenolpyruvate + erythrose-4P => chorismate (M00022)
Tryptophan biosynthesis, chorismate => tryptophan (M00023)
Tetrahydrofolate biosynthesis, GTP => THF (M00126)
Ornithine biosynthesis, glutamate => ornithine (M00028)
De novo purine biosynthesis, PRPP + glutamine => IMP (M00048)
Adenine ribonucleotide biosynthesis, IMP => ADP,ATP (M00049)
Guanine ribonucleotide biosynthesis, IMP => GDP,GTP (M00050)
Pyrimidine ribonucleotide biosynthesis, UMP => UDP/UTP,CDP/CTP (M00052)
Cytochrome c oxidase, cbb3-type (M00156)
Ectoine biosynthesis, aspartate => ectoine (M00033)
Deoxyribonucleotide biosynthesis, ADP/GDP/CDP/UDP => dATP/dGTP/dCTP/dUTP (M00053)
CMP-KDO biosynthesis, ribulose-5P => CMP-KDO (M00063)
C1-unit interconversion, prokaryotes (M00140)
NADH:quinone oxidoreductase, prokaryotes (M00144)
Succinate dehydrogenase, prokaryotes (M00149)
Citrate cycle, first carbon oxidation, oxaloacetate => 2-oxoglutarate (M00010)
Citrate cycle, second carbon oxidation, 2-oxoglutarate => oxaloacetate (M00011)
Glycolysis, core module involving three-carbon compounds (M00002)
PRPP biosynthesis, ribose-5P => PRPP (M00005)
NAD biosynthesis, aspartate => quinolinate => NAD (M00115)
Glutathione biosynthesis, glutamate => glutathione (M00118)
Pentose phosphate pathway, non-oxidative phase, fructose-6P => ribose-5P (M00007)
Entner-Doudoroff pathway, glucose-6P => glyceraldehyde-3P + pyruvate (M00008)
Citrate cycle (TCA cycle, Krebs cycle) (M00009)
Proline biosynthesis, glutamate => proline (M00015)
Threonine biosynthesis, aspartate => homoserine => threonine (M00018)
Coenzyme A biosynthesis, pantothenate => CoA (M00120)
Propanoyl-CoA metabolism, propanoyl-CoA => succinyl-CoA (M00741)
Cytochrome c oxidase, prokaryotes (M00155)
UDP-Glc biosynthesis, Glc => UDP-Glc (M00549)
Glycine cleavage system (M00621)
Isoleucine biosynthesis, threonine => 2-oxobutanoate => isoleucine (M00570)
F-type ATPase, prokaryotes and chloroplasts (M00157)
Leucine biosynthesis, 2-oxoisovalerate => 2-oxoisocaproate (M00432)
Fatty acid biosynthesis, initiation (M00082)
Fatty acid biosynthesis, elongation (M00083)
CAM (Crassulacean acid metabolism), dark (M00168)
Pyruvate oxidation, pyruvate => acetyl-CoA (M00307)
beta-Oxidation (M00087)
CAM (Crassulacean acid metabolism), light (M00169)
Arginine biosynthesis, ornithine => arginine (M00844)
dTDP-L-Rha biosynthesis, Glc-1P => dTDP-L-Rha (M00793)
Lipoic acid biosynthesis, plants and bacteria, octanoyl-ACP => dihydrolipoyl-E2/H (M00881)
Molybdenum cofactor biosynthesis, GTP => molybdenum cofactor (M00880)
Pyrimidine deoxyribonucleotide biosynthesis, UDP => dTTP (M00938)
Proline degradation, proline => glutamate (M00970)
UDP-GlcNAc biosynthesis, prokaryotes, Fru-6P => UDP-GlcNAc (M00909)
Adenine ribonucleotide degradation, AMP => Urate (M00958)
UDP-MurNAc biosynthesis, Fru-6P => UDP-MurNAc (M00995)
GDP-L-Fuc biosynthesis, GDP-Man => GDP-L-Fuc (M01016)
PreQ1 biosynthesis, GTP => 7-Aminomethyl-7-deazaguanine (M00988)
UDP-GlcA/GalA biosynthesis, UDP-Glc => UDP-GlcA => UDP-GalA (M00999)
GDP-Man biosynthesis, Fru-6P => GDP-Man (M01000)
